Aquifex_aeolicus_VF5_SEED_model (dengxiao01/model_contorl): Exchange and demand reactions
Organism: Aquifex aeolicus VF5
21 reactions.

Boundary reactions, extracellular region, both ways: H(+); L-alanylglycine; Ala L Thr L; L-alanyl-L-aspartate; L-alanyl-L-glutamine; Ala L glu L; L-alanyl-L-leucine; Gly asn L; glycyl-L-glutamine; Gly glu L; glycyl-L-methionine; Gly pro L; Gly-Leu; Met L ala L; Gly-Asp; Gly-Phe; L-alanyl-L-histidine; Gly-Cys; Gly-Tyr; Pb2+.
Boundary reactions, cytoplasm, both ways: BIOMASS.